Peptide metabolism in Escherichia coli DEC3F
Subsystem of AGORA2 Escherichia coli DEC3F, a genome-scale metabolic model of Escherichia coli DEC3F, version 2.01. It holds 18 reactions and 10 genes.

reaction | equation | compartment | EC | gene rule | PMID
ALAASP1c: Hydrolysis of L-alanyl-L-aspartate | L-alanyl-L-aspartate + H2O ⇌ L-alanine + L-aspartate | cytosol | 3.4.11.23 | (BC72_RS22110 or WP_001018194.1) or BC72_RS23455 or BC72_RS08785 or BC72_RS18050 or BC72_RS21795 or BC72_RS18780 or (BC72_RS08150 or WP_000133587.1) or (BC72_RS23265 or BC72_RS18780) | -
ALAGLN1c: Hydrolysis of L-alanyl-L-glutamine | L-alanyl-L-glutamine + H2O ⇌ L-alanine + L-glutamine | cytosol | 3.4.11.23 | (BC72_RS22110 or WP_001018194.1) or BC72_RS23455 or BC72_RS08785 or BC72_RS18050 or BC72_RS21795 or BC72_RS18780 or (BC72_RS08150 or WP_000133587.1) or (BC72_RS23265 or BC72_RS18780) | -
ALAGLU1c: Hydrolysis of L-alanyl-L-glutamate | L-alanyl-L-glutamate + H2O ⇌ L-alanine + L-glutamate | cytosol | 3.4.11.23 | (BC72_RS22110 or WP_001018194.1) or BC72_RS23455 or BC72_RS08785 or BC72_RS18050 or BC72_RS21795 or BC72_RS18780 or (WP_000133587.1 or BC72_RS08150) or (BC72_RS18780 or BC72_RS23265) | -
ALAGLY1c: Hydrolysis of L-alanylglycine | L-alanylglycine + H2O ⇌ L-alanine + Glycine | cytosol | 3.4.11.23 | (BC72_RS22110 or WP_001018194.1) or BC72_RS23455 or BC72_RS08785 or BC72_RS18050 or BC72_RS21795 or BC72_RS18780 or (WP_000133587.1 or BC72_RS08150) or (BC72_RS18780 or BC72_RS23265) | -
ALAHIS1c: Hydrolysis of L-alanyl-L-histidine | L-alanyl-L-histidine + H2O ⇌ L-alanine + L-histidine | cytosol | 3.4.11.23 | (WP_001018194.1 or BC72_RS22110) or BC72_RS23455 or BC72_RS08785 or BC72_RS18050 or BC72_RS21795 or BC72_RS18780 or (BC72_RS08150 or WP_000133587.1) or (BC72_RS18780 or BC72_RS23265) | -
ALALEU1c: Hydrolysis of L-alanyl-L-leucine | L-alanyl-L-leucine + H2O ⇌ L-alanine + L-leucine | cytosol | 3.4.11.23 | (WP_001018194.1 or BC72_RS22110) or BC72_RS23455 or BC72_RS08785 or BC72_RS18050 or BC72_RS21795 or BC72_RS18780 or (WP_000133587.1 or BC72_RS08150) or (BC72_RS23265 or BC72_RS18780) | -
ALATHR1c: Hydrolysis of L-alanyl-L-threonine | L-alanyl-L-threonine + H2O ⇌ L-alanine + L-threonine | cytosol | 3.4.11.23 | (WP_001018194.1 or BC72_RS22110) or BC72_RS23455 or BC72_RS08785 or BC72_RS18050 or BC72_RS21795 or BC72_RS18780 or (BC72_RS08150 or WP_000133587.1) or (BC72_RS23265 or BC72_RS18780) | -
METALA1c: Hydrolysis of L-methionyl-L-alanine | H2O + L-methionyl-L-alanine ⇌ L-alanine + L-methionine | cytosol | 3.4.11.23 | (BC72_RS22110 or WP_001018194.1) or BC72_RS23455 or BC72_RS08785 or BC72_RS18050 or BC72_RS21795 or BC72_RS18780 or (WP_000133587.1 or BC72_RS08150) or (BC72_RS23265 or BC72_RS18780) | -
GLYMET1c: Hydrolysis of Glycyl-L-methionine | Glycyl-L-methionine + H2O ⇌ Glycine + L-methionine | cytosol | 3.4.11.23 | (BC72_RS22110 or WP_001018194.1) or BC72_RS23455 or BC72_RS08785 or BC72_RS18050 or BC72_RS21795 or BC72_RS18780 or (WP_000133587.1 or BC72_RS08150) or (BC72_RS23265 or BC72_RS18780) | -
GLYASN1c: Hydrolysis of Glycyl-L-asparagine | Glycyl-L-asparagine + H2O ⇌ L-asparagine + Glycine | cytosol | 3.4.11.23 | (BC72_RS22110 or WP_001018194.1) or BC72_RS23455 or BC72_RS08785 or BC72_RS18050 or BC72_RS21795 or BC72_RS18780 or (WP_000133587.1 or BC72_RS08150) or (BC72_RS18780 or BC72_RS23265) | -
GLYASP1c: Hydrolysis of Glycyl-L-aspartate | Glycyl-L-aspartate + H2O ⇌ L-aspartate + Glycine | cytosol | 3.4.11.23 | (WP_001018194.1 or BC72_RS22110) or BC72_RS23455 or BC72_RS08785 or BC72_RS18050 or BC72_RS21795 or BC72_RS18780 or (WP_000133587.1 or BC72_RS08150) or (BC72_RS23265 or BC72_RS18780) | -
GLYGLN1c: Hydrolysis of Glycyl-L-glutamine | Glycyl-L-glutamine + H2O ⇌ L-glutamine + Glycine | cytosol | 3.4.11.23 | (WP_001018194.1 or BC72_RS22110) or BC72_RS23455 or BC72_RS08785 or BC72_RS18050 or BC72_RS21795 or BC72_RS18780 or (BC72_RS08150 or WP_000133587.1) or (BC72_RS23265 or BC72_RS18780) | -
GLYGLU1c: Hydrolysis of Glycyl-L-glutamate | Glycyl-L-glutamate + H2O ⇌ L-glutamate + Glycine | cytosol | 3.4.11.23 | (WP_001018194.1 or BC72_RS22110) or BC72_RS23455 or BC72_RS08785 or BC72_RS18050 or BC72_RS21795 or BC72_RS18780 or (WP_000133587.1 or BC72_RS08150) or (BC72_RS23265 or BC72_RS18780) | -
GLYLEUHYDROc: Hydrolysis of Glycylleucine | Glycylleucine + H2O ⇌ Glycine + L-leucine | cytosol | 3.4.11.2 | (WP_001018194.1 or BC72_RS22110) or BC72_RS23455 or BC72_RS08785 or BC72_RS18050 or BC72_RS21795 or BC72_RS18780 or (BC72_RS08150 or WP_000133587.1) or (BC72_RS23265 or BC72_RS18780) | -
GLYPHEHYc: Hydrolysis of Glycylphenylalanine | Glycylphenylalanine + H2O ⇌ Glycine + L-phenylalanine | cytosol | 3.4.11.2 | (WP_001018194.1 or BC72_RS22110) or BC72_RS23455 or BC72_RS08785 or BC72_RS18050 or BC72_RS21795 or BC72_RS18780 or (WP_000133587.1 or BC72_RS08150) or (BC72_RS18780 or BC72_RS23265) | -
GLYPROPRO1c: Hydrolysis of Prolylglycine | Glycylproline + H2O ⇌ Glycine + L-proline | cytosol | 3.4.13.18 | (BC72_RS22110 or WP_001018194.1) or BC72_RS23455 or BC72_RS08785 or BC72_RS18050 or BC72_RS21795 or BC72_RS18780 or (WP_000133587.1 or BC72_RS08150) or (BC72_RS18780 or BC72_RS23265) | -
GLYTYR1c: Hydrolysis of Glycyl-L-tyrosine | Glycyl-L-tyrosine + H2O ⇌ Glycine + L-tyrosine | cytosol | 3.4.11.23 | (BC72_RS22110 or WP_001018194.1) or BC72_RS23455 or BC72_RS08785 or BC72_RS18050 or BC72_RS21795 or BC72_RS18780 or (WP_000133587.1 or BC72_RS08150) or (BC72_RS23265 or BC72_RS18780) | -
AMPTASEGC: Gly-Cys aminopeptidase | Gly-Cys + H2O → L-cysteine + Glycine | cytosol | - | (WP_001018194.1 or BC72_RS22110) or BC72_RS23455 or BC72_RS08785 or BC72_RS18050 or BC72_RS21795 or BC72_RS18780 or (BC72_RS08150 or WP_000133587.1) or (BC72_RS18780 or BC72_RS23265) | -